Reactions with no subsystem in Saccharomyces cerevisiae (part 8 of 12)
Subsystem of Lu2019 - Genome scale metabolic model for Saccharomyces cerevisiae - yeastGEM8.5.0 (BioModels BIOMD0000001063), a genome-scale metabolic model of Saccharomyces cerevisiae. It holds 1601 reactions and 355 genes.

reaction | equation | compartment | EC | gene rule | PMID
CL synthase (1-16:1, 2-18:1, 3-16:0, 4-16:1), mitochondrial membrane | CDP-diacylglycerol (1-16:1, 2-18:1) + phosphatidylglycerol (1-16:0, 2-16:1) → 2 H+ + CMP + cardiolipin (1-16:1, 2-18:1, 3-16:0, 4-16:1) | mitochondrial membrane | 2.7.8.41 | CRD1 | 22345606
PG phospholipase C (1-16:0, 2-16:1), mitochondrial membrane | H2O + phosphatidylglycerol (1-16:0, 2-16:1) → 2 H+ + glycerol 3-phosphate + diglyceride (1-16:0, 2-16:1) | mitochondrial membrane | 3.1.4.- | PGC1 | 22345606
phosphatidylglycerolphosphate synthase (1-16:1, 2-16:1), mitochondrial membrane | CDP-diacylglycerol (1-16:1, 2-16:1) + glycerol 3-phosphate → CMP + 3-(3-sn-phosphatidyl)-sn-glycerol 1-phosphate (1-16:1, 2-16:1) | mitochondrial membrane | 2.7.8.5 | PGS1 | 22345606
PGP phosphatase (1-16:1, 2-16:1), mitochondrial membrane | 3-(3-sn-phosphatidyl)-sn-glycerol 1-phosphate (1-16:1, 2-16:1) + H2O → 2 H+ + phosphate + phosphatidylglycerol (1-16:1, 2-16:1) | mitochondrial membrane | 3.1.3.27 | GEP4 | 22345606
CL synthase (1-16:0, 2-16:1, 3-16:1, 4-16:1), mitochondrial membrane | CDP-diacylglycerol (1-16:0, 2-16:1) + phosphatidylglycerol (1-16:1, 2-16:1) → 2 H+ + CMP + cardiolipin (1-16:0, 2-16:1, 3-16:1, 4-16:1) | mitochondrial membrane | 2.7.8.41 | CRD1 | 22345606
CL synthase (1-16:1, 2-16:1, 3-16:1, 4-16:1), mitochondrial membrane | CDP-diacylglycerol (1-16:1, 2-16:1) + phosphatidylglycerol (1-16:1, 2-16:1) → 2 H+ + CMP + cardiolipin (1-16:1, 2-16:1, 3-16:1, 4-16:1) | mitochondrial membrane | 2.7.8.41 | CRD1 | 22345606
CL synthase (1-18:0, 2-16:1, 3-16:1, 4-16:1), mitochondrial membrane | CDP-diacylglycerol (1-18:0, 2-16:1) + phosphatidylglycerol (1-16:1, 2-16:1) → 2 H+ + CMP + cardiolipin (1-18:0, 2-16:1, 3-16:1, 4-16:1) | mitochondrial membrane | 2.7.8.41 | CRD1 | 22345606
CL synthase (1-18:1, 2-16:1, 3-16:1, 4-16:1), mitochondrial membrane | CDP-diacylglycerol (1-18:1, 2-16:1) + phosphatidylglycerol (1-16:1, 2-16:1) → 2 H+ + CMP + cardiolipin (1-18:1, 2-16:1, 3-16:1, 4-16:1) | mitochondrial membrane | 2.7.8.41 | CRD1 | 22345606
CL synthase (1-16:0, 2-18:1, 3-16:1, 4-16:1), mitochondrial membrane | CDP-diacylglycerol (1-16:0, 2-18:1) + phosphatidylglycerol (1-16:1, 2-16:1) → 2 H+ + CMP + cardiolipin (1-16:0, 2-18:1, 3-16:1, 4-16:1) | mitochondrial membrane | 2.7.8.41 | CRD1 | 22345606
CL synthase (1-16:1, 2-18:1, 3-16:1, 4-16:1), mitochondrial membrane | CDP-diacylglycerol (1-16:1, 2-18:1) + phosphatidylglycerol (1-16:1, 2-16:1) → 2 H+ + CMP + cardiolipin (1-16:1, 2-18:1, 3-16:1, 4-16:1) | mitochondrial membrane | 2.7.8.41 | CRD1 | 22345606
PG phospholipase C (1-16:1, 2-16:1), mitochondrial membrane | H2O + phosphatidylglycerol (1-16:1, 2-16:1) → 2 H+ + glycerol 3-phosphate + diglyceride (1-16:1, 2-16:1) | mitochondrial membrane | 3.1.4.- | PGC1 | 22345606
phosphatidylglycerolphosphate synthase (1-18:0, 2-16:1), mitochondrial membrane | CDP-diacylglycerol (1-18:0, 2-16:1) + glycerol 3-phosphate → CMP + 3-(3-sn-phosphatidyl)-sn-glycerol 1-phosphate (1-18:0, 2-16:1) | mitochondrial membrane | 2.7.8.5 | PGS1 | 22345606
PGP phosphatase (1-18:0, 2-16:1), mitochondrial membrane | 3-(3-sn-phosphatidyl)-sn-glycerol 1-phosphate (1-18:0, 2-16:1) + H2O → 2 H+ + phosphate + phosphatidylglycerol (1-18:0, 2-16:1) | mitochondrial membrane | 3.1.3.27 | GEP4 | 22345606
CL synthase (1-16:0, 2-16:1, 3-18:0, 4-16:1), mitochondrial membrane | CDP-diacylglycerol (1-16:0, 2-16:1) + phosphatidylglycerol (1-18:0, 2-16:1) → 2 H+ + CMP + cardiolipin (1-16:0, 2-16:1, 3-18:0, 4-16:1) | mitochondrial membrane | 2.7.8.41 | CRD1 | 22345606
CL (1-16:0, 2-16:1, 3-18:0, 4-16:1) phospholipase (1-position), mitochondrial membrane | H2O + cardiolipin (1-16:0, 2-16:1, 3-18:0, 4-16:1) → H+ + palmitate + monolysocardiolipin (2-16:1, 3-18:0, 4-16:1) | mitochondrial membrane | 3.5.1.- | CLD1 | 22345606
CL (1-16:0, 2-16:1, 3-18:0, 4-16:1) phospholipase (3-position), mitochondrial membrane | H2O + cardiolipin (1-16:0, 2-16:1, 3-18:0, 4-16:1) → H+ + stearate + monolysocardiolipin (1-16:0, 2-16:1, 4-16:1) | mitochondrial membrane | 3.5.1.- | CLD1 | 22345606
CL synthase (1-16:1, 2-16:1, 3-18:0, 4-16:1), mitochondrial membrane | CDP-diacylglycerol (1-16:1, 2-16:1) + phosphatidylglycerol (1-18:0, 2-16:1) → 2 H+ + CMP + cardiolipin (1-16:1, 2-16:1, 3-18:0, 4-16:1) | mitochondrial membrane | 2.7.8.41 | CRD1 | 22345606
CL synthase (1-18:0, 2-16:1, 3-18:0, 4-16:1), mitochondrial membrane | CDP-diacylglycerol (1-18:0, 2-16:1) + phosphatidylglycerol (1-18:0, 2-16:1) → 2 H+ + CMP + cardiolipin (1-18:0, 2-16:1, 3-18:0, 4-16:1) | mitochondrial membrane | 2.7.8.41 | CRD1 | 22345606
CL (1-18:0, 2-16:1, 3-18:0, 4-16:1) phospholipase (1-position), mitochondrial membrane | H2O + cardiolipin (1-18:0, 2-16:1, 3-18:0, 4-16:1) → H+ + monolysocardiolipin (2-16:1, 3-18:0, 4-16:1) + stearate | mitochondrial membrane | 3.5.1.- | CLD1 | 22345606
CL (1-18:0, 2-16:1, 3-18:0, 4-16:1) phospholipase (3-position), mitochondrial membrane | H2O + cardiolipin (1-18:0, 2-16:1, 3-18:0, 4-16:1) → H+ + stearate + monolysocardiolipin (1-18:0, 2-16:1, 4-16:1) | mitochondrial membrane | 3.5.1.- | CLD1 | 22345606
CL synthase (1-18:1, 2-16:1, 3-18:0, 4-16:1), mitochondrial membrane | CDP-diacylglycerol (1-18:1, 2-16:1) + phosphatidylglycerol (1-18:0, 2-16:1) → 2 H+ + CMP + cardiolipin (1-18:1, 2-16:1, 3-18:0, 4-16:1) | mitochondrial membrane | 2.7.8.41 | CRD1 | 22345606
CL synthase (1-16:0, 2-18:1, 3-18:0, 4-16:1), mitochondrial membrane | CDP-diacylglycerol (1-16:0, 2-18:1) + phosphatidylglycerol (1-18:0, 2-16:1) → 2 H+ + CMP + cardiolipin (1-16:0, 2-18:1, 3-18:0, 4-16:1) | mitochondrial membrane | 2.7.8.41 | CRD1 | 22345606
CL (1-16:0, 2-18:1, 3-18:0, 4-16:1) phospholipase (1-position), mitochondrial membrane | H2O + cardiolipin (1-16:0, 2-18:1, 3-18:0, 4-16:1) → H+ + palmitate + monolysocardiolipin (2-18:1, 3-18:0, 4-16:1) | mitochondrial membrane | 3.5.1.- | CLD1 | 22345606
CL (1-16:0, 2-18:1, 3-18:0, 4-16:1) phospholipase (3-position), mitochondrial membrane | H2O + cardiolipin (1-16:0, 2-18:1, 3-18:0, 4-16:1) → H+ + stearate + monolysocardiolipin (1-16:0, 2-18:1, 4-16:1) | mitochondrial membrane | 3.5.1.- | CLD1 | 22345606
CL synthase (1-16:1, 2-18:1, 3-18:0, 4-16:1), mitochondrial membrane | CDP-diacylglycerol (1-16:1, 2-18:1) + phosphatidylglycerol (1-18:0, 2-16:1) → 2 H+ + CMP + cardiolipin (1-16:1, 2-18:1, 3-18:0, 4-16:1) | mitochondrial membrane | 2.7.8.41 | CRD1 | 22345606
PG phospholipase C (1-18:0, 2-16:1), mitochondrial membrane | H2O + phosphatidylglycerol (1-18:0, 2-16:1) → 2 H+ + glycerol 3-phosphate + diglyceride (1-18:0, 2-16:1) | mitochondrial membrane | 3.1.4.- | PGC1 | 22345606
phosphatidylglycerolphosphate synthase (1-18:1, 2-16:1), mitochondrial membrane | CDP-diacylglycerol (1-18:1, 2-16:1) + glycerol 3-phosphate → CMP + 3-(3-sn-phosphatidyl)-sn-glycerol 1-phosphate (1-18:1, 2-16:1) | mitochondrial membrane | 2.7.8.5 | PGS1 | 22345606
PGP phosphatase (1-18:1, 2-16:1), mitochondrial membrane | 3-(3-sn-phosphatidyl)-sn-glycerol 1-phosphate (1-18:1, 2-16:1) + H2O → 2 H+ + phosphate + phosphatidylglycerol (1-18:1, 2-16:1) | mitochondrial membrane | 3.1.3.27 | GEP4 | 22345606
CL synthase (1-16:0, 2-16:1, 3-18:1, 4-16:1), mitochondrial membrane | CDP-diacylglycerol (1-16:0, 2-16:1) + phosphatidylglycerol (1-18:1, 2-16:1) → 2 H+ + CMP + cardiolipin (1-16:0, 2-16:1, 3-18:1, 4-16:1) | mitochondrial membrane | 2.7.8.41 | CRD1 | 22345606
CL synthase (1-16:1, 2-16:1, 3-18:1, 4-16:1), mitochondrial membrane | CDP-diacylglycerol (1-16:1, 2-16:1) + phosphatidylglycerol (1-18:1, 2-16:1) → 2 H+ + CMP + cardiolipin (1-16:1, 2-16:1, 3-18:1, 4-16:1) | mitochondrial membrane | 2.7.8.41 | CRD1 | 22345606
CL synthase (1-18:0, 2-16:1, 3-18:1, 4-16:1), mitochondrial membrane | CDP-diacylglycerol (1-18:0, 2-16:1) + phosphatidylglycerol (1-18:1, 2-16:1) → 2 H+ + CMP + cardiolipin (1-18:0, 2-16:1, 3-18:1, 4-16:1) | mitochondrial membrane | 2.7.8.41 | CRD1 | 22345606
CL synthase (1-18:1, 2-16:1, 3-18:1, 4-16:1), mitochondrial membrane | CDP-diacylglycerol (1-18:1, 2-16:1) + phosphatidylglycerol (1-18:1, 2-16:1) → 2 H+ + CMP + cardiolipin (1-18:1, 2-16:1, 3-18:1, 4-16:1) | mitochondrial membrane | 2.7.8.41 | CRD1 | 22345606
CL synthase (1-16:0, 2-18:1, 3-18:1, 4-16:1), mitochondrial membrane | CDP-diacylglycerol (1-16:0, 2-18:1) + phosphatidylglycerol (1-18:1, 2-16:1) → 2 H+ + CMP + cardiolipin (1-16:0, 2-18:1, 3-18:1, 4-16:1) | mitochondrial membrane | 2.7.8.41 | CRD1 | 22345606
CL synthase (1-16:1, 2-18:1, 3-18:1, 4-16:1), mitochondrial membrane | CDP-diacylglycerol (1-16:1, 2-18:1) + phosphatidylglycerol (1-18:1, 2-16:1) → 2 H+ + CMP + cardiolipin (1-16:1, 2-18:1, 3-18:1, 4-16:1) | mitochondrial membrane | 2.7.8.41 | CRD1 | 22345606
PG phospholipase C (1-18:1, 2-16:1), mitochondrial membrane | H2O + phosphatidylglycerol (1-18:1, 2-16:1) → 2 H+ + glycerol 3-phosphate + diglyceride (1-18:1, 2-16:1) | mitochondrial membrane | 3.1.4.- | PGC1 | 22345606
phosphatidylglycerolphosphate synthase (1-16:0, 2-18:1), mitochondrial membrane | CDP-diacylglycerol (1-16:0, 2-18:1) + glycerol 3-phosphate → CMP + 3-(3-sn-phosphatidyl)-sn-glycerol 1-phosphate (1-16:0, 2-18:1) | mitochondrial membrane | 2.7.8.5 | PGS1 | 22345606
PGP phosphatase (1-16:0, 2-18:1), mitochondrial membrane | 3-(3-sn-phosphatidyl)-sn-glycerol 1-phosphate (1-16:0, 2-18:1) + H2O → 2 H+ + phosphate + phosphatidylglycerol (1-16:0, 2-18:1) | mitochondrial membrane | 3.1.3.27 | GEP4 | 22345606
CL synthase (1-16:0, 2-16:1, 3-16:0, 4-18:1), mitochondrial membrane | CDP-diacylglycerol (1-16:0, 2-16:1) + phosphatidylglycerol (1-16:0, 2-18:1) → 2 H+ + CMP + cardiolipin (1-16:0, 2-16:1, 3-16:0, 4-18:1) | mitochondrial membrane | 2.7.8.41 | CRD1 | 22345606
CL (1-16:0, 2-16:1, 3-16:0, 4-18:1) phospholipase (1-position), mitochondrial membrane | H2O + cardiolipin (1-16:0, 2-16:1, 3-16:0, 4-18:1) → H+ + palmitate + monolysocardiolipin (2-16:1, 3-16:0, 4-18:1) | mitochondrial membrane | 3.5.1.- | CLD1 | 22345606
CL (1-16:0, 2-16:1, 3-16:0, 4-18:1) phospholipase (3-position), mitochondrial membrane | H2O + cardiolipin (1-16:0, 2-16:1, 3-16:0, 4-18:1) → H+ + palmitate + monolysocardiolipin (1-16:0, 2-16:1, 4-18:1) | mitochondrial membrane | 3.5.1.- | CLD1 | 22345606
CL synthase (1-16:1, 2-16:1, 3-16:0, 4-18:1), mitochondrial membrane | CDP-diacylglycerol (1-16:1, 2-16:1) + phosphatidylglycerol (1-16:0, 2-18:1) → 2 H+ + CMP + cardiolipin (1-16:1, 2-16:1, 3-16:0, 4-18:1) | mitochondrial membrane | 2.7.8.41 | CRD1 | 22345606
CL synthase (1-18:0, 2-16:1, 3-16:0, 4-18:1), mitochondrial membrane | CDP-diacylglycerol (1-18:0, 2-16:1) + phosphatidylglycerol (1-16:0, 2-18:1) → 2 H+ + CMP + cardiolipin (1-18:0, 2-16:1, 3-16:0, 4-18:1) | mitochondrial membrane | 2.7.8.41 | CRD1 | 22345606
CL (1-18:0, 2-16:1, 3-16:0, 4-18:1) phospholipase (1-position), mitochondrial membrane | H2O + cardiolipin (1-18:0, 2-16:1, 3-16:0, 4-18:1) → H+ + monolysocardiolipin (2-16:1, 3-16:0, 4-18:1) + stearate | mitochondrial membrane | 3.5.1.- | CLD1 | 22345606
CL (1-18:0, 2-16:1, 3-16:0, 4-18:1) phospholipase (3-position), mitochondrial membrane | H2O + cardiolipin (1-18:0, 2-16:1, 3-16:0, 4-18:1) → H+ + palmitate + monolysocardiolipin (1-18:0, 2-16:1, 4-18:1) | mitochondrial membrane | 3.5.1.- | CLD1 | 22345606
CL synthase (1-18:1, 2-16:1, 3-16:0, 4-18:1), mitochondrial membrane | CDP-diacylglycerol (1-18:1, 2-16:1) + phosphatidylglycerol (1-16:0, 2-18:1) → 2 H+ + CMP + cardiolipin (1-18:1, 2-16:1, 3-16:0, 4-18:1) | mitochondrial membrane | 2.7.8.41 | CRD1 | 22345606
CL synthase (1-16:0, 2-18:1, 3-16:0, 4-18:1), mitochondrial membrane | CDP-diacylglycerol (1-16:0, 2-18:1) + phosphatidylglycerol (1-16:0, 2-18:1) → 2 H+ + CMP + cardiolipin (1-16:0, 2-18:1, 3-16:0, 4-18:1) | mitochondrial membrane | 2.7.8.41 | CRD1 | 22345606
CL (1-16:0, 2-18:1, 3-16:0, 4-18:1) phospholipase (1-position), mitochondrial membrane | H2O + cardiolipin (1-16:0, 2-18:1, 3-16:0, 4-18:1) → H+ + palmitate + monolysocardiolipin (2-18:1, 3-16:0, 4-18:1) | mitochondrial membrane | 3.5.1.- | CLD1 | 22345606
CL (1-16:0, 2-18:1, 3-16:0, 4-18:1) phospholipase (3-position), mitochondrial membrane | H2O + cardiolipin (1-16:0, 2-18:1, 3-16:0, 4-18:1) → H+ + palmitate + monolysocardiolipin (1-16:0, 2-18:1, 4-18:1) | mitochondrial membrane | 3.5.1.- | CLD1 | 22345606
CL synthase (1-16:1, 2-18:1, 3-16:0, 4-18:1), mitochondrial membrane | CDP-diacylglycerol (1-16:1, 2-18:1) + phosphatidylglycerol (1-16:0, 2-18:1) → 2 H+ + CMP + cardiolipin (1-16:1, 2-18:1, 3-16:0, 4-18:1) | mitochondrial membrane | 2.7.8.41 | CRD1 | 22345606
PG phospholipase C (1-16:0, 2-18:1), mitochondrial membrane | H2O + phosphatidylglycerol (1-16:0, 2-18:1) → 2 H+ + glycerol 3-phosphate + diglyceride (1-16:0, 2-18:1) | mitochondrial membrane | 3.1.4.- | PGC1 | 22345606
phosphatidylglycerolphosphate synthase (1-16:1, 2-18:1), mitochondrial membrane | CDP-diacylglycerol (1-16:1, 2-18:1) + glycerol 3-phosphate → CMP + 3-(3-sn-phosphatidyl)-sn-glycerol 1-phosphate (1-16:1, 2-18:1) | mitochondrial membrane | 2.7.8.5 | PGS1 | 22345606
PGP phosphatase (1-16:1, 2-18:1), mitochondrial membrane | 3-(3-sn-phosphatidyl)-sn-glycerol 1-phosphate (1-16:1, 2-18:1) + H2O → 2 H+ + phosphate + phosphatidylglycerol (1-16:1, 2-18:1) | mitochondrial membrane | 3.1.3.27 | GEP4 | 22345606
CL synthase (1-16:0, 2-16:1, 3-16:1, 4-18:1), mitochondrial membrane | CDP-diacylglycerol (1-16:0, 2-16:1) + phosphatidylglycerol (1-16:1, 2-18:1) → 2 H+ + CMP + cardiolipin (1-16:0, 2-16:1, 3-16:1, 4-18:1) | mitochondrial membrane | 2.7.8.41 | CRD1 | 22345606
CL synthase (1-16:1, 2-16:1, 3-16:1, 4-18:1), mitochondrial membrane | CDP-diacylglycerol (1-16:1, 2-16:1) + phosphatidylglycerol (1-16:1, 2-18:1) → 2 H+ + CMP + cardiolipin (1-16:1, 2-16:1, 3-16:1, 4-18:1) | mitochondrial membrane | 2.7.8.41 | CRD1 | 22345606
CL synthase (1-18:0, 2-16:1, 3-16:1, 4-18:1), mitochondrial membrane | CDP-diacylglycerol (1-18:0, 2-16:1) + phosphatidylglycerol (1-16:1, 2-18:1) → 2 H+ + CMP + cardiolipin (1-18:0, 2-16:1, 3-16:1, 4-18:1) | mitochondrial membrane | 2.7.8.41 | CRD1 | 22345606
CL synthase (1-18:1, 2-16:1, 3-16:1, 4-18:1), mitochondrial membrane | CDP-diacylglycerol (1-18:1, 2-16:1) + phosphatidylglycerol (1-16:1, 2-18:1) → 2 H+ + CMP + cardiolipin (1-18:1, 2-16:1, 3-16:1, 4-18:1) | mitochondrial membrane | 2.7.8.41 | CRD1 | 22345606
CL synthase (1-16:0, 2-18:1, 3-16:1, 4-18:1), mitochondrial membrane | CDP-diacylglycerol (1-16:0, 2-18:1) + phosphatidylglycerol (1-16:1, 2-18:1) → 2 H+ + CMP + cardiolipin (1-16:0, 2-18:1, 3-16:1, 4-18:1) | mitochondrial membrane | 2.7.8.41 | CRD1 | 22345606
CL synthase (1-16:1, 2-18:1, 3-16:1, 4-18:1), mitochondrial membrane | CDP-diacylglycerol (1-16:1, 2-18:1) + phosphatidylglycerol (1-16:1, 2-18:1) → 2 H+ + CMP + cardiolipin (1-16:1, 2-18:1, 3-16:1, 4-18:1) | mitochondrial membrane | 2.7.8.41 | CRD1 | 22345606
PG phospholipase C (1-16:1, 2-18:1), mitochondrial membrane | H2O + phosphatidylglycerol (1-16:1, 2-18:1) → 2 H+ + glycerol 3-phosphate + diglyceride (1-16:1, 2-18:1) | mitochondrial membrane | 3.1.4.- | PGC1 | 22345606
CDP-diacylglycerol synthase (1-16:1, 2-16:1), mitochondrial membrane | CTP + H+ + phosphatidate (1-16:1, 2-16:1) ⇌ diphosphate + CDP-diacylglycerol (1-16:1, 2-16:1) | mitochondrial membrane | 2.7.7.41 | CDS1 | 22345606
CDP-diacylglycerol synthase (1-18:0, 2-16:1), mitochondrial membrane | CTP + H+ + phosphatidate (1-18:0, 2-16:1) ⇌ diphosphate + CDP-diacylglycerol (1-18:0, 2-16:1) | mitochondrial membrane | 2.7.7.41 | CDS1 | 22345606
CDP-diacylglycerol synthase (1-18:1, 2-16:1), mitochondrial membrane | CTP + H+ + phosphatidate (1-18:1, 2-16:1) ⇌ diphosphate + CDP-diacylglycerol (1-18:1, 2-16:1) | mitochondrial membrane | 2.7.7.41 | CDS1 | 22345606
CDP-diacylglycerol synthase (1-16:0, 2-18:1), mitochondrial membrane | CTP + H+ + phosphatidate (1-16:0, 2-18:1) ⇌ diphosphate + CDP-diacylglycerol (1-16:0, 2-18:1) | mitochondrial membrane | 2.7.7.41 | CDS1 | 22345606
CDP-diacylglycerol synthase (1-16:1, 2-18:1), mitochondrial membrane | CTP + H+ + phosphatidate (1-16:1, 2-18:1) ⇌ diphosphate + CDP-diacylglycerol (1-16:1, 2-18:1) | mitochondrial membrane | 2.7.7.41 | CDS1 | 22345606
PS decarboxylase (1-16:0, 2-16:1), mitochondrial membrane | phosphatidyl-L-serine (1-16:0, 2-16:1) → CO2 + phosphatidylethanolamine (1-16:0, 2-16:1) | mitochondrial membrane | 4.1.1.65 | PSD1 | 22345606
PS decarboxylase (1-16:1, 2-16:1), mitochondrial membrane | phosphatidyl-L-serine (1-16:1, 2-16:1) → CO2 + phosphatidylethanolamine (1-16:1, 2-16:1) | mitochondrial membrane | 4.1.1.65 | PSD1 | 22345606
PS decarboxylase (1-18:0, 2-16:1), mitochondrial membrane | phosphatidyl-L-serine (1-18:0, 2-16:1) → CO2 + phosphatidylethanolamine (1-18:0, 2-16:1) | mitochondrial membrane | 4.1.1.65 | PSD1 | 22345606
PS decarboxylase (1-18:1, 2-16:1), mitochondrial membrane | phosphatidyl-L-serine (1-18:1, 2-16:1) → CO2 + phosphatidylethanolamine (1-18:1, 2-16:1) | mitochondrial membrane | 4.1.1.65 | PSD1 | 22345606
PS decarboxylase (1-16:0, 2-18:1), mitochondrial membrane | phosphatidyl-L-serine (1-16:0, 2-18:1) → CO2 + phosphatidylethanolamine (1-16:0, 2-18:1) | mitochondrial membrane | 4.1.1.65 | PSD1 | 22345606
PS decarboxylase (1-16:1, 2-18:1), mitochondrial membrane | phosphatidyl-L-serine (1-16:1, 2-18:1) → CO2 + phosphatidylethanolamine (1-16:1, 2-18:1) | mitochondrial membrane | 4.1.1.65 | PSD1 | 22345606
PS decarboxylase (1-18:0, 2-18:1), mitochondrial membrane | phosphatidyl-L-serine (1-18:0, 2-18:1) → CO2 + phosphatidylethanolamine (1-18:0, 2-18:1) | mitochondrial membrane | 4.1.1.65 | PSD1 | 22345606
PS decarboxylase (1-18:1, 2-18:1), mitochondrial membrane | phosphatidyl-L-serine (1-18:1, 2-18:1) → CO2 + phosphatidylethanolamine (1-18:1, 2-18:1) | mitochondrial membrane | 4.1.1.65 | PSD1 | 22345606
PS decarboxylase (1-16:0, 2-16:1), Golgi membrane | phosphatidyl-L-serine (1-16:0, 2-16:1) → CO2 + phosphatidylethanolamine (1-16:0, 2-16:1) | Golgi membrane | 4.1.1.65 | PSD2 | 22345606
PS decarboxylase (1-16:1, 2-16:1), Golgi membrane | phosphatidyl-L-serine (1-16:1, 2-16:1) → CO2 + phosphatidylethanolamine (1-16:1, 2-16:1) | Golgi membrane | 4.1.1.65 | PSD2 | 22345606
PS decarboxylase (1-18:0, 2-16:1), Golgi membrane | phosphatidyl-L-serine (1-18:0, 2-16:1) → CO2 + phosphatidylethanolamine (1-18:0, 2-16:1) | Golgi membrane | 4.1.1.65 | PSD2 | 22345606
PS decarboxylase (1-18:1, 2-16:1), Golgi membrane | phosphatidyl-L-serine (1-18:1, 2-16:1) → CO2 + phosphatidylethanolamine (1-18:1, 2-16:1) | Golgi membrane | 4.1.1.65 | PSD2 | 22345606
PS decarboxylase (1-16:0, 2-18:1), Golgi membrane | phosphatidyl-L-serine (1-16:0, 2-18:1) → CO2 + phosphatidylethanolamine (1-16:0, 2-18:1) | Golgi membrane | 4.1.1.65 | PSD2 | 22345606
PS decarboxylase (1-16:1, 2-18:1), Golgi membrane | phosphatidyl-L-serine (1-16:1, 2-18:1) → CO2 + phosphatidylethanolamine (1-16:1, 2-18:1) | Golgi membrane | 4.1.1.65 | PSD2 | 22345606
PS decarboxylase (1-18:0, 2-18:1), Golgi membrane | phosphatidyl-L-serine (1-18:0, 2-18:1) → CO2 + phosphatidylethanolamine (1-18:0, 2-18:1) | Golgi membrane | 4.1.1.65 | PSD2 | 22345606
PS decarboxylase (1-18:1, 2-18:1), Golgi membrane | phosphatidyl-L-serine (1-18:1, 2-18:1) → CO2 + phosphatidylethanolamine (1-18:1, 2-18:1) | Golgi membrane | 4.1.1.65 | PSD2 | 22345606
PS decarboxylase (1-16:0, 2-16:1), vacuolar membrane | phosphatidyl-L-serine (1-16:0, 2-16:1) → CO2 + phosphatidylethanolamine (1-16:0, 2-16:1) | vacuolar membrane | 4.1.1.65 | PSD2 | 22345606
PS decarboxylase (1-16:1, 2-16:1), vacuolar membrane | phosphatidyl-L-serine (1-16:1, 2-16:1) → CO2 + phosphatidylethanolamine (1-16:1, 2-16:1) | vacuolar membrane | 4.1.1.65 | PSD2 | 22345606
PS decarboxylase (1-18:0, 2-16:1), vacuolar membrane | phosphatidyl-L-serine (1-18:0, 2-16:1) → CO2 + phosphatidylethanolamine (1-18:0, 2-16:1) | vacuolar membrane | 4.1.1.65 | PSD2 | 22345606
PS decarboxylase (1-18:1, 2-16:1), vacuolar membrane | phosphatidyl-L-serine (1-18:1, 2-16:1) → CO2 + phosphatidylethanolamine (1-18:1, 2-16:1) | vacuolar membrane | 4.1.1.65 | PSD2 | 22345606
PS decarboxylase (1-16:0, 2-18:1), vacuolar membrane | phosphatidyl-L-serine (1-16:0, 2-18:1) → CO2 + phosphatidylethanolamine (1-16:0, 2-18:1) | vacuolar membrane | 4.1.1.65 | PSD2 | 22345606
PS decarboxylase (1-16:1, 2-18:1), vacuolar membrane | phosphatidyl-L-serine (1-16:1, 2-18:1) → CO2 + phosphatidylethanolamine (1-16:1, 2-18:1) | vacuolar membrane | 4.1.1.65 | PSD2 | 22345606
PS decarboxylase (1-18:0, 2-18:1), vacuolar membrane | phosphatidyl-L-serine (1-18:0, 2-18:1) → CO2 + phosphatidylethanolamine (1-18:0, 2-18:1) | vacuolar membrane | 4.1.1.65 | PSD2 | 22345606
PS decarboxylase (1-18:1, 2-18:1), vacuolar membrane | phosphatidyl-L-serine (1-18:1, 2-18:1) → CO2 + phosphatidylethanolamine (1-18:1, 2-18:1) | vacuolar membrane | 4.1.1.65 | PSD2 | 22345606
phosphatidylinositol 4-kinase (1-16:0, 2-16:1), vacuolar membrane | H+ + 1-phosphatidyl-1D-myo-inositol (1-16:0, 2-16:1) + ATP → ADP + 1-phosphatidyl-1D-myo-inositol 4-phosphate (1-16:0, 2-16:1) | vacuolar membrane | 2.7.1.67 | LSB6 | 22345606
phosphatidylinositol 4-kinase (1-16:1, 2-16:1), vacuolar membrane | H+ + ATP + 1-phosphatidyl-1D-myo-inositol (1-16:1, 2-16:1) → ADP + 1-phosphatidyl-1D-myo-inositol 4-phosphate (1-16:1, 2-16:1) | vacuolar membrane | 2.7.1.67 | LSB6 | 22345606
phosphatidylinositol 4-kinase (1-18:0, 2-16:1), vacuolar membrane | H+ + ATP + 1-phosphatidyl-1D-myo-inositol (1-18:0, 2-16:1) → ADP + 1-phosphatidyl-1D-myo-inositol 4-phosphate (1-18:0, 2-16:1) | vacuolar membrane | 2.7.1.67 | LSB6 | 22345606
phosphatidylinositol 4-kinase (1-18:1, 2-16:1), vacuolar membrane | H+ + ATP + 1-phosphatidyl-1D-myo-inositol (1-18:1, 2-16:1) → ADP + 1-phosphatidyl-1D-myo-inositol 4-phosphate (1-18:1, 2-16:1) | vacuolar membrane | 2.7.1.67 | LSB6 | 22345606
phosphatidylinositol 4-kinase (1-16:0, 2-18:1), vacuolar membrane | H+ + ATP + 1-phosphatidyl-1D-myo-inositol (1-16:0, 2-18:1) → ADP + 1-phosphatidyl-1D-myo-inositol 4-phosphate (1-16:0, 2-18:1) | vacuolar membrane | 2.7.1.67 | LSB6 | 22345606
phosphatidylinositol 4-kinase (1-16:1, 2-18:1), vacuolar membrane | H+ + ATP + 1-phosphatidyl-1D-myo-inositol (1-16:1, 2-18:1) → ADP + 1-phosphatidyl-1D-myo-inositol 4-phosphate (1-16:1, 2-18:1) | vacuolar membrane | 2.7.1.67 | LSB6 | 22345606
phosphatidylinositol 4-kinase (1-18:0, 2-18:1), vacuolar membrane | H+ + ATP + 1-phosphatidyl-1D-myo-inositol (1-18:0, 2-18:1) → ADP + 1-phosphatidyl-1D-myo-inositol 4-phosphate (1-18:0, 2-18:1) | vacuolar membrane | 2.7.1.67 | LSB6 | 22345606
phosphatidylinositol 4-kinase (1-18:1, 2-18:1), vacuolar membrane | H+ + ATP + 1-phosphatidyl-1D-myo-inositol (1-18:1, 2-18:1) → ADP + 1-phosphatidyl-1D-myo-inositol 4-phosphate (1-18:1, 2-18:1) | vacuolar membrane | 2.7.1.67 | LSB6 | 22345606
phosphatidylinositol 4-kinase (1-16:0, 2-16:1), nucleus | ATP + H+ + 1-phosphatidyl-1D-myo-inositol (1-16:0, 2-16:1) → ADP + 1-phosphatidyl-1D-myo-inositol 4-phosphate (1-16:0, 2-16:1) | nucleus | 2.7.1.67 | PIK1 | 22345606
PI 4-P 5-kinase (1-16:0, 2-16:1), nucleus | ATP + H+ + 1-phosphatidyl-1D-myo-inositol 4-phosphate (1-16:0, 2-16:1) → ADP + 1-phosphatidyl-1D-myo-inositol 4,5-bisphosphate (1-16:0, 2-16:1) | nucleus | 2.7.1.68 | MSS4 | 22345606
PI 4,5-P2 phospholipase C (1-16:0, 2-16:1), nucleus | H2O + 1-phosphatidyl-1D-myo-inositol 4,5-bisphosphate (1-16:0, 2-16:1) → 1D-myo-inositol 1,4,5-trisphosphate + 6 H+ + diglyceride (1-16:0, 2-16:1) | nucleus | 3.1.4.11 | PLC1 | 17382260
phosphatidylinositol 4-kinase (1-16:1, 2-16:1), nucleus | ATP + H+ + 1-phosphatidyl-1D-myo-inositol (1-16:1, 2-16:1) → ADP + 1-phosphatidyl-1D-myo-inositol 4-phosphate (1-16:1, 2-16:1) | nucleus | 2.7.1.67 | PIK1 | 22345606
PI 4-P 5-kinase (1-16:1, 2-16:1), nucleus | ATP + H+ + 1-phosphatidyl-1D-myo-inositol 4-phosphate (1-16:1, 2-16:1) → ADP + 1-phosphatidyl-1D-myo-inositol 4,5-bisphosphate (1-16:1, 2-16:1) | nucleus | 2.7.1.68 | MSS4 | 22345606
PI 4,5-P2 phospholipase C (1-16:1, 2-16:1), nucleus | H2O + 1-phosphatidyl-1D-myo-inositol 4,5-bisphosphate (1-16:1, 2-16:1) → 1D-myo-inositol 1,4,5-trisphosphate + 6 H+ + diglyceride (1-16:1, 2-16:1) | nucleus | 3.1.4.11 | PLC1 | 17382260
phosphatidylinositol 4-kinase (1-18:0, 2-16:1), nucleus | ATP + H+ + 1-phosphatidyl-1D-myo-inositol (1-18:0, 2-16:1) → ADP + 1-phosphatidyl-1D-myo-inositol 4-phosphate (1-18:0, 2-16:1) | nucleus | 2.7.1.67 | PIK1 | 22345606
PI 4-P 5-kinase (1-18:0, 2-16:1), nucleus | ATP + H+ + 1-phosphatidyl-1D-myo-inositol 4-phosphate (1-18:0, 2-16:1) → ADP + 1-phosphatidyl-1D-myo-inositol 4,5-bisphosphate (1-18:0, 2-16:1) | nucleus | 2.7.1.68 | MSS4 | 22345606
PI 4,5-P2 phospholipase C (1-18:0, 2-16:1), nucleus | H2O + 1-phosphatidyl-1D-myo-inositol 4,5-bisphosphate (1-18:0, 2-16:1) → 1D-myo-inositol 1,4,5-trisphosphate + 6 H+ + diglyceride (1-18:0, 2-16:1) | nucleus | 3.1.4.11 | PLC1 | 17382260
phosphatidylinositol 4-kinase (1-18:1, 2-16:1), nucleus | ATP + H+ + 1-phosphatidyl-1D-myo-inositol (1-18:1, 2-16:1) → ADP + 1-phosphatidyl-1D-myo-inositol 4-phosphate (1-18:1, 2-16:1) | nucleus | 2.7.1.67 | PIK1 | 22345606
PI 4-P 5-kinase (1-18:1, 2-16:1), nucleus | ATP + H+ + 1-phosphatidyl-1D-myo-inositol 4-phosphate (1-18:1, 2-16:1) → ADP + 1-phosphatidyl-1D-myo-inositol 4,5-bisphosphate (1-18:1, 2-16:1) | nucleus | 2.7.1.68 | MSS4 | 22345606
PI 4,5-P2 phospholipase C (1-18:1, 2-16:1), nucleus | H2O + 1-phosphatidyl-1D-myo-inositol 4,5-bisphosphate (1-18:1, 2-16:1) → 1D-myo-inositol 1,4,5-trisphosphate + 6 H+ + diglyceride (1-18:1, 2-16:1) | nucleus | 3.1.4.11 | PLC1 | 17382260
phosphatidylinositol 4-kinase (1-16:0, 2-18:1), nucleus | ATP + H+ + 1-phosphatidyl-1D-myo-inositol (1-16:0, 2-18:1) → ADP + 1-phosphatidyl-1D-myo-inositol 4-phosphate (1-16:0, 2-18:1) | nucleus | 2.7.1.67 | PIK1 | 22345606
PI 4-P 5-kinase (1-16:0, 2-18:1), nucleus | ATP + H+ + 1-phosphatidyl-1D-myo-inositol 4-phosphate (1-16:0, 2-18:1) → ADP + 1-phosphatidyl-1D-myo-inositol 4,5-bisphosphate (1-16:0, 2-18:1) | nucleus | 2.7.1.68 | MSS4 | 22345606
PI 4,5-P2 phospholipase C (1-16:0, 2-18:1), nucleus | H2O + 1-phosphatidyl-1D-myo-inositol 4,5-bisphosphate (1-16:0, 2-18:1) → 1D-myo-inositol 1,4,5-trisphosphate + 6 H+ + diglyceride (1-16:0, 2-18:1) | nucleus | 3.1.4.11 | PLC1 | 17382260
phosphatidylinositol 4-kinase (1-16:1, 2-18:1), nucleus | ATP + H+ + 1-phosphatidyl-1D-myo-inositol (1-16:1, 2-18:1) → ADP + 1-phosphatidyl-1D-myo-inositol 4-phosphate (1-16:1, 2-18:1) | nucleus | 2.7.1.67 | PIK1 | 22345606
PI 4-P 5-kinase (1-16:1, 2-18:1), nucleus | ATP + H+ + 1-phosphatidyl-1D-myo-inositol 4-phosphate (1-16:1, 2-18:1) → ADP + 1-phosphatidyl-1D-myo-inositol 4,5-bisphosphate (1-16:1, 2-18:1) | nucleus | 2.7.1.68 | MSS4 | 22345606
PI 4,5-P2 phospholipase C (1-16:1, 2-18:1), nucleus | H2O + 1-phosphatidyl-1D-myo-inositol 4,5-bisphosphate (1-16:1, 2-18:1) → 1D-myo-inositol 1,4,5-trisphosphate + 6 H+ + diglyceride (1-16:1, 2-18:1) | nucleus | 3.1.4.11 | PLC1 | 17382260
phosphatidylinositol 4-kinase (1-18:0, 2-18:1), nucleus | ATP + H+ + 1-phosphatidyl-1D-myo-inositol (1-18:0, 2-18:1) → ADP + 1-phosphatidyl-1D-myo-inositol 4-phosphate (1-18:0, 2-18:1) | nucleus | 2.7.1.67 | PIK1 | 22345606
PI 4-P 5-kinase (1-18:0, 2-18:1), nucleus | ATP + H+ + 1-phosphatidyl-1D-myo-inositol 4-phosphate (1-18:0, 2-18:1) → ADP + 1-phosphatidyl-1D-myo-inositol 4,5-bisphosphate (1-18:0, 2-18:1) | nucleus | 2.7.1.68 | MSS4 | 22345606
PI 4,5-P2 phospholipase C (1-18:0, 2-18:1), nucleus | H2O + 1-phosphatidyl-1D-myo-inositol 4,5-bisphosphate (1-18:0, 2-18:1) → 1D-myo-inositol 1,4,5-trisphosphate + 6 H+ + diglyceride (1-18:0, 2-18:1) | nucleus | 3.1.4.11 | PLC1 | 17382260
phosphatidylinositol 4-kinase (1-18:1, 2-18:1), nucleus | ATP + H+ + 1-phosphatidyl-1D-myo-inositol (1-18:1, 2-18:1) → ADP + 1-phosphatidyl-1D-myo-inositol 4-phosphate (1-18:1, 2-18:1) | nucleus | 2.7.1.67 | PIK1 | 22345606
PI 4-P 5-kinase (1-18:1, 2-18:1), nucleus | ATP + H+ + 1-phosphatidyl-1D-myo-inositol 4-phosphate (1-18:1, 2-18:1) → ADP + 1-phosphatidyl-1D-myo-inositol 4,5-bisphosphate (1-18:1, 2-18:1) | nucleus | 2.7.1.68 | MSS4 | 22345606
PI 4,5-P2 phospholipase C (1-18:1, 2-18:1), nucleus | H2O + 1-phosphatidyl-1D-myo-inositol 4,5-bisphosphate (1-18:1, 2-18:1) → 1D-myo-inositol 1,4,5-trisphosphate + 6 H+ + diglyceride (1-18:1, 2-18:1) | nucleus | 3.1.4.11 | PLC1 | 17382260
phosphatidylinositol 3-kinase (1-16:0, 2-16:1), vacuolar membrane | H+ + 1-phosphatidyl-1D-myo-inositol (1-16:0, 2-16:1) + ATP → ADP + 1-phosphatidyl-1D-myo-inositol 3-phosphate (1-16:0, 2-16:1) | vacuolar membrane | 2.7.1.137, 2.7.11.1 | (VPS15 and VPS34) or (VPS15 and VPS34 and VPS30 and VPS38) or (VPS15 and VPS34 and ATG14 and VPS30 and ATG38) | 22345606
PI 3-P 5-kinase (1-16:0, 2-16:1), vacuolar membrane | H+ + ATP + 1-phosphatidyl-1D-myo-inositol 3-phosphate (1-16:0, 2-16:1) → ADP + 1-phosphatidyl-1D-myo-inositol 3,5-bisphosphate (1-16:0, 2-16:1) | vacuolar membrane | 2.7.1.150 | FAB1 | 22345606
PI 3,5-P2 phosphatase (1-16:0, 2-16:1), vacuolar membrane | H2O + 1-phosphatidyl-1D-myo-inositol 3,5-bisphosphate (1-16:0, 2-16:1) → phosphate + 2 H+ + 1-phosphatidyl-1D-myo-inositol 3-phosphate (1-16:0, 2-16:1) | vacuolar membrane | 3.1.3.- | FAB1 and FIG4 and ATG18 and VAC7 and VAC14 | 22345606
phosphatidylinositol 3-kinase (1-16:1, 2-16:1), vacuolar membrane | H+ + ATP + 1-phosphatidyl-1D-myo-inositol (1-16:1, 2-16:1) → ADP + 1-phosphatidyl-1D-myo-inositol 3-phosphate (1-16:1, 2-16:1) | vacuolar membrane | 2.7.1.137, 2.7.11.1 | (VPS15 and VPS34) or (VPS15 and VPS34 and VPS30 and VPS38) or (VPS15 and VPS34 and ATG14 and VPS30 and ATG38) | 22345606
PI 3-P 5-kinase (1-16:1, 2-16:1), vacuolar membrane | H+ + ATP + 1-phosphatidyl-1D-myo-inositol 3-phosphate (1-16:1, 2-16:1) → ADP + 1-phosphatidyl-1D-myo-inositol 3,5-bisphosphate (1-16:1, 2-16:1) | vacuolar membrane | 2.7.1.150 | FAB1 | 22345606